Alanine and aspartate metabolism in Lactobacillus ultunensis DSM 16047
Subsystem of AGORA 1.03 Lactobacillus ultunensis DSM 16047, a genome-scale metabolic model of Lactobacillus ultunensis DSM 16047. It holds 6 reactions and 7 genes.

1. Alanine Racemase, EC 5.1.1.1
   L-alanine <-> D-alanine  (cytosol)
   Genes: 525365.3.peg.1728

2. D-alanine--D-alanine ligase (EC 6.3.2.4)
   2 D-alanine + ATP -> ADP + D-Alanyl-D-alanine + H+ + phosphate  (cytosol)
   Genes: 525365.3.peg.1974

3. Asparagine Synthase (Glutamine-Hydrolysing), EC 6.3.5.4
   L-aspartate(1-) + ATP + L-glutamine + H2O -> AMP + L-asparagine + L-glutamate(1-) + H+ + Diphosphate  (cytosol)
   Genes: 525365.3.peg.1898 or 525365.3.peg.1951

4. L-Asparagine Amidohydrolase / Cyanoamino Acid Metabolism / Nitrogen Metabolism Ec:3.5.1.1 Ec:3.5.1.38
   L-asparagine + H2O -> L-aspartate(1-) + Ammonium  (cytosol)
   Genes: 525365.3.peg.1647

5. asparagine synthetase, EC 6.3.1.1, 6.3.5.4
   L-aspartate(1-) + ATP + Ammonium -> AMP + L-asparagine + H+ + Diphosphate  (cytosol)
   Genes: 525365.3.peg.792

6. Aspartate Transaminase, EC 2.6.1.1
   2-Oxoglutarate + L-aspartate(1-) <-> L-glutamate(1-) + Oxaloacetate  (cytosol)
   Genes: 525365.3.peg.39